blankName (saracardoso/Metabolic_Models): Amino sugar and nucleotide sugar metabolism
Organism: Homo sapiens
32 reactions and 31 genes.

- 2 chitin-component + H2O -> chitobiose in the extracellular. MAR03986, encoded by CHIT1 or CHIA. PMID 17267599. Closed in the default model.
- chitobiose + H2O -> 2 N-acetylglucosamine in the lysosome. MAR03988 (EC 3.2.1.52), encoded by HEXB or HEXD or HEXA. PMID 10481922, 2423070, 6219664, 758959.
- H+ + UDP-glucuronate -> CO2 + UDP-xylose in the endoplasmic reticulum. MAR04124 (EC 4.1.1.35), encoded by UXS1. PMID 11877387.
- ATP + glucosamine -> ADP + glucosamine-6-phosphate + H+ in the cytosol. MAR04494 (EC 2.7.1.1), encoded by GCK or HKDC1 or HK1 or HK2 or HK3. PMID 16906315, 7061426, 7150652, 8717435. Closed in the default model.
- glucosamine-6-phosphate + H2O -> fructose-6-phosphate + H+ + NH3 in the cytosol. MAR04299 (EC 3.5.99.6), encoded by GNPDA1 or GNPDA2. PMID 10481053, 12965206, 14484386, 7577655. Closed in the default model.
- fructose-6-phosphate + glutamine -> glucosamine-6-phosphate + glutamate in the cytosol. MAR04300 (EC 2.6.1.16), encoded by GFPT2 or GFPT1. PMID 10806197, 1247594. Closed in the default model.
- acetyl-CoA + glucosamine-6-phosphate -> CoA + H+ + N-acetylglucosamine-6-phosphate in the cytosol. MAR04628 (EC 2.3.1.4), encoded by GNPNAT1. PMID 10777580, 13428743, 2390284.
- H2O + N-acetylglucosamine-6-phosphate -> acetate + glucosamine-6-phosphate in the cytosol. MAR04629 (EC 3.5.1.25), encoded by AMDHD2 or CEMP1. Closed in the default model.
- N-acetylglucosamine-6-phosphate -> N-acetylglucosamine-1-phosphate in the cytosol. MAR04631 (EC 5.4.2.3), encoded by PGM3. PMID 11004509, 1149741.
- H+ + N-acetylglucosamine-1-phosphate + UTP -> PPi + UDP-N-acetylglucosamine in the cytosol. MAR04158 (EC 2.7.7.23), encoded by UAP1 or UAP1L1. PMID 6303311.
- UDP-N-acetyl-D-galactosamine <-> UDP-N-acetylglucosamine in the cytosol. MAR04159 (EC 5.1.3.7), encoded by GALE. PMID 11841944, 2820646, 656081.
- H2O + UDP-N-acetylglucosamine -> H+ + N-acetyl-D-mannosamine + UDP in the cytosol. MAR04526 (EC 5.1.3.14), encoded by GNE. PMID 10431835, 15748884, 3740419, 4337336, 5063602, 5417402, 9305887, 9305888. Closed in the default model.
- N-acetyl-D-mannosamine <-> N-acetylglucosamine in the cytosol. MAR04527 (EC 5.1.3.8), encoded by RENBP. PMID 10502668, 11098137, 3977862, 3995085, 6303311, 9990133.
- ATP + N-acetylglucosamine -> ADP + H+ + N-acetylglucosamine-6-phosphate in the cytosol. MAR04524 (EC 2.7.1.59), encoded by NAGK. PMID 10824116, 9523722.
- ATP + N-acetyl-D-mannosamine -> ADP + H+ + N-acetylmannosamine-6-phosphate in the cytosol. MAR04528 (EC 2.7.1.60), encoded by GNE. PMID 10431835, 6303311.
- H2O + N-acetylmannosamine-6-phosphate + PEP -> N-acetylneuraminate-9-phosphate + Pi in the cytosol. MAR04529 (EC 2.5.1.56, 2.5.1.57), encoded by NANS. PMID 10749855, 11886839, 3977862, 6093772.
- H2O + N-acetylneuraminate-9-phosphate -> N-acetylneuraminate + Pi in the cytosol. MAR04530 (EC 3.1.3.29), encoded by NANP. PMID 16237198, 6093772, 6651781.
- H+ + N-acetylneuraminate + NADH + O2 -> H2O + NAD+ + neungc in the cytosol. MAR04531 (EC 1.14.18.2), no gene assigned. PMID 11522391, 12192086.
- CMP-neuNGc + PPi <-> CTP + neungc in the cytosol. MAR04532 (EC 2.7.7.43), encoded by CMAS. PMID 1577759, 422125, 4288894, 4803836, 9689047.
- CTP + N-acetylneuraminate -> CMP-N-acetylneuraminate + PPi in the cytosol. MAR08377 (EC 2.7.7.43), encoded by CMAS.
- N-acetyl-D-mannosamine + pyruvate <-> N-acetylneuraminate in the cytosol. MAR08373, encoded by NPL.
- H2O + UDP-N-acetylglucosamine -> H+ + N-acetyl-D-mannosamine + UDP in the endoplasmic reticulum. MAR04525 (EC 5.1.3.14), encoded by GNE. PMID 10431835, 15748884, 3740419, 4337336, 5063602, 5417402, 9305887, 9305888. Closed in the default model.
- CMP-neuNGc + H2O + NAD+ -> CMP-N-acetylneuraminate + H+ + NADH + O2 in the cytosol. MAR04533 (EC 1.14.18.2), no gene assigned. PMID 11211935, 2249689, 8112313. Closed in the default model.
- CMP-neuNGc + H2O + NADP+ -> CMP-N-acetylneuraminate + H+ + NADPH + O2 in the cytosol. MAR04534 (EC 1.14.18.2), no gene assigned. PMID 10052592, 1964451, 2249689.
- CMP-N-acetylneuraminate + PPi <-> CTP + N-acetylneuraminate in the nucleus. MAR04536 (EC 2.7.7.43), encoded by CMAS. PMID 6084482, 9689047.
- ATP + N-acetylgalactosamine -> ADP + H+ + N-acetylgalactosamine-1-phosphate in the cytosol. MAR08366, no gene assigned. Closed in the default model.
- H+ + N-acetylgalactosamine-1-phosphate + UTP -> PPi + UDP-N-acetyl-D-galactosamine in the cytosol. MAR08368, no gene assigned. Closed in the default model.
- ITP + N-acetylgalactosamine -> H+ + IDP + N-acetylgalactosamine-1-phosphate in the cytosol. MAR08367, no gene assigned. Closed in the default model.
- H2O + mannose-6-phosphate + PEP -> 3-deoxy-D-glycero-D-galacto-2-nonulosonic acid-9-phosphate + Pi in the cytosol. MAR08371, encoded by NANS.
- 3-deoxy-D-glycero-D-galacto-2-nonulosonic acid-9-phosphate + H2O -> 3-deoxy-D-glycero-D-galacto-2-nonulosonic acid + Pi in the cytosol. MAR08372, no gene assigned.
- chitin-component + H2O -> N-acetylglucosamine in the cytosol. MAR08375 (EC 3.2.1.14), encoded by MANSC1 or CHI3L1 or CHIT1 or CHIA. Closed in the default model.
- chitin-component + H2O -> N-acetylglucosamine in the extracellular. MAR08376 (EC 3.2.1.14), encoded by CHIA. Closed in the default model.